Degradation of aromatic compounds - Denitrificimonas caeni
KEGG pathway dce01220
Organism: Denitrificimonas caeni (Prokaryotes > Bacteria > other Gammaproteobacteria > Denitrificimonas)
The steps and any description are KEGG's general ones. This genome's genes are matched to them by orthology.
Class: Pathway map

[Reactions]
- 4-Hydroxy-2-oxopentanoate => Pyruvate + Acetaldehyde. Acetaldehyde + Pyruvate <=> 4-Hydroxy-2-oxopentanoate (R00750, EC 4.1.3.39). Catalysed by 4-hydroxy 2-oxovalerate aldolase: O6P33_12030.
- 4-Methylbenzyl alcohol => p-Tolualdehyde. 4-Methylbenzyl alcohol + NAD+ <=> p-Tolualdehyde + NADH + H+ (R05282, EC 1.1.1.90). Catalysed by aryl-alcohol dehydrogenase: O6P33_02015.
- 2-Methylbenzyl alcohol => 2-Methylbenzaldehyde. 2-Methylbenzyl alcohol + NAD+ <=> 2-Methylbenzaldehyde + NADH + H+ (R05348, EC 1.1.1.90). Catalysed by aryl-alcohol dehydrogenase: O6P33_02015.
- 3-Methylbenzyl alcohol => 3-Methylbenzaldehyde. 3-Methylbenzyl alcohol + NAD+ <=> 3-Methylbenzaldehyde + NADH + H+ (R05347, EC 1.1.1.90). Catalysed by aryl-alcohol dehydrogenase: O6P33_02015.
- Benzyl alcohol => Benzaldehyde. Benzyl alcohol + NAD+ <=> Benzaldehyde + NADH + H+ (R01763, EC 1.1.1.90). Catalysed by aryl-alcohol dehydrogenase: O6P33_02015.
- 2-Carboxy-2,5-dihydro-5-oxofuran-2-acetate => 2-Oxo-2,3-dihydrofuran-5-acetate. 2-Carboxy-2,5-dihydro-5-oxofuran-2-acetate <=> 2-Oxo-2,3-dihydrofuran-5-acetate + CO2 (R03470, EC 4.1.1.44). Catalysed by 4-carboxymuconolactone decarboxylase: O6P33_06820.
- Phenol => 4-Hydroxybenzoate. 4-Hydroxybenzoate <=> Phenol + CO2 (R01238, EC 4.1.1.61). Catalysed by flavin prenyltransferase: ubiX (O6P33_03455).
- 1-Hydroxymethylnaphthalene => 1-Naphthaldehyde. 1-Hydroxymethylnaphthalene + NAD+ <=> 1-Naphthaldehyde + NADH + H+ (R06917, EC 1.1.1.1). Catalysed by S-(hydroxymethyl)glutathione dehydrogenase / alcohol dehydrogenase: O6P33_07110; alcohol dehydrogenase: O6P33_11875.
- (2-Naphthyl)methanol => 2-Naphthaldehyde. (2-Naphthyl)methanol + NAD+ <=> 2-Naphthaldehyde + NADH + H+ (R06927, EC 1.1.1.1). Catalysed by S-(hydroxymethyl)glutathione dehydrogenase / alcohol dehydrogenase: O6P33_07110; alcohol dehydrogenase: O6P33_11875.
